Phosphatidylcholine Biosynthesis PC(15:0/24:1(15Z)) (SMP0014302, PW015173)

Organism: Homo sapiens
Category: Metabolite Pathway / Metabolic

Description:
Phosphatidylcholines (PC) are a class of phospholipids that incorporate a phosphocholine headgroup into a diacylglycerol backbone. They are the most abundant phospholipid in eukaryotic cell membranes and has both structural and signalling roles. In eukaryotes, there exist two phosphatidylcholine biosynthesis pathways: the Kennedy pathway and the methylation pathway. The Kennedy pathway begins with the direct phosphorylation of free choline into phosphocholine followed by conversion into CDP-choline and subsequently phosphatidylcholine. It is the major synthesis route in animals. The methylation pathway involves the 3 successive methylations of phosphatidylethanolamine to form phosphatidylcholine. The first reaction of the Kennedy pathway involves the cytosol-localized enzyme choline/ethanolamine kinase catalyzing the conversion of choline into phosphocholine. Second, choline-phosphate cytidylyltransferase, localized to the endoplasmic reticulum membrane, catalyzes the conversion of phosphocholine to CDP-choline. Last, choline/ethanolaminephosphotransferase catalyzes phosphatidylcholine biosynthesis from CDP-choline. It requires either magnesium or manganese ions as cofactors. A parallel Kennedy pathway forms phosphatidylethanolamine from ethanolamine - the only difference being a different enzyme, ethanolamine-phosphate cytidylyltransferase, catalyzing the second step. Phosphatidylethanolamine is also synthesized from phosphatidylserine in the mitochondrial membrane by phosphatidylserine decarboxylase. Phosphatidylethanolamine funnels into the methylation pathway in which phosphatidylethanolamine N-methyltransferase (PEMT) then catalyzes three sequential N-methylation steps to convert phosphatidylethanolamine to phosphatidylcholine. PEMT uses S-adenosyl-L-methionine as a methyl donor.

Proteins:
Phosphatidylethanolamine N-methyltransferase (PEMT, Q9UBM1); Phosphatidylserine decarboxylase proenzyme (PISD, Q9UG56); Ethanolamine-phosphate cytidylyltransferase (PCYT2, Q99447); Choline/ethanolaminephosphotransferase 1 (CEPT1, Q9Y6K0); Choline kinase alpha (CHKA, P35790); Choline-phosphate cytidylyltransferase A (PCYT1A, P49585)

Metabolites:
Adenosine diphosphate; Adenosine triphosphate; CDP-Choline; CDP-Ethanolamine; Carbon dioxide; Choline; Cytidine monophosphate; Cytidine triphosphate; DG(15:0/24:1(15Z)/0:0); Ethanolamine; Hydrogen Ion; O-Phosphoethanolamine; PC(15:0/24:1(15Z)); PE(15:0/24:1(15Z)); PE-NMe(15:0/24:1(15Z)); PE-NMe2(15:0/24:1(15Z)); PS(15:0/24:1(15Z)); Phosphorylcholine; Pyrophosphate; S-Adenosylhomocysteine; S-Adenosylmethionine

Reactions and transport:
1. PS(15:0/24:1(15Z)) => PE(15:0/24:1(15Z)) + Carbon dioxide; enzyme: Phosphatidylserine decarboxylase proenzyme (PISD)
2. PE(15:0/24:1(15Z)) + S-Adenosylmethionine => S-Adenosylhomocysteine + PE-NMe(15:0/24:1(15Z)); enzyme: Phosphatidylethanolamine N-methyltransferase (PEMT)
3. PE-NMe(15:0/24:1(15Z)) + S-Adenosylmethionine => S-Adenosylhomocysteine + PE-NMe2(15:0/24:1(15Z)); enzyme: Phosphatidylethanolamine N-methyltransferase (PEMT); EC 2.1.1.71
4. PE-NMe2(15:0/24:1(15Z)) + S-Adenosylmethionine => S-Adenosylhomocysteine + PC(15:0/24:1(15Z)); enzyme: Phosphatidylethanolamine N-methyltransferase (PEMT); EC 2.1.1.71
5. Ethanolamine + Adenosine triphosphate => Adenosine diphosphate + Hydrogen Ion + O-Phosphoethanolamine; enzyme: Choline kinase alpha (CHKA); EC 2.7.1.82
6. Cytidine triphosphate + O-Phosphoethanolamine => CDP-Ethanolamine + Pyrophosphate; enzyme: Ethanolamine-phosphate cytidylyltransferase (PCYT2); EC 2.7.7.14
7. DG(15:0/24:1(15Z)/0:0) + CDP-Ethanolamine => Cytidine monophosphate + PE(15:0/24:1(15Z)); enzyme: Choline/ethanolaminephosphotransferase 1 (CEPT1)
8. Choline + Adenosine triphosphate => Adenosine diphosphate + Phosphorylcholine; enzyme: Choline kinase alpha (CHKA)
9. Cytidine triphosphate + Phosphorylcholine => CDP-Choline + Pyrophosphate; enzyme: Choline-phosphate cytidylyltransferase A (PCYT1A); EC 2.7.7.15
10. DG(15:0/24:1(15Z)/0:0) + CDP-Choline => Cytidine monophosphate + PC(15:0/24:1(15Z)) + Hydrogen Ion; enzyme: Choline/ethanolaminephosphotransferase 1 (CEPT1)

References:
PMID 19915674, PMID 22791820, PMID 10893425, PMID 24387990, PMID 24387991, PMID 7918629, PMID 9083101, PMID 14702039